One subsystem of Path2Models BMID000000141236, a genome-scale metabolic model of Streptococcus pyogenes serotype M5 (strain Manfredo): 72 reactions and 64 genes.
The model assigns no subsystems; reactions are grouped by the KEGG pathway of their KEGG reaction, so a group may be only a fragment of its pathway. Arrows are two-way because the pipeline did not curate directions.

1. ATP:pyruvate 2-O-phosphotransferase, EC 2.7.1.40
   pyruvate + ATP <-> H(+) + ADP + phosphoenolpyruvate  (intracellular)
   Genes: SpyM50813

2. GTP:pyruvate 2-O-phosphotransferase, EC 2.7.1.40
   H(+) + pyruvate + GTP <-> H(+) + GDP(2-) + phosphoenolpyruvate  (intracellular)
   Genes: SpyM50813

3. 2'-Deoxyguanosine 5'-diphosphate:oxidized-thioredoxin 2'-oxidoreductase, EC 1.17.4.1
   thioredoxin + GDP(2-) <-> thioredoxin disulfide + H2O + dGDP  (intracellular)
   Genes: SpyM50735 or SpyM50737 or SpyM51512 or SpyM51514

4. ATP:dGMP phosphotransferase, EC 2.7.4.12, 2.7.4.8
   dGDP + ADP <-> ATP + dGMP(2-)  (intracellular)
   Genes: SpyM50450

5. 2'-Deoxyguanosine 5'-monophosphate phosphohydrolase, EC 3.1.3.2, 3.1.3.31, 3.1.3.5, 3.1.3.6, 3.6.1.11
   H2O + dGMP(2-) <-> 2'-deoxyguanosine + phosphate  (intracellular)
   Genes: SpyM51130

6. Deoxyguanosine:orthophosphate ribosyltransferase, EC 2.4.2.1, 2.4.2.4
   guanine + 2-deoxy-alpha-D-ribose 1-phosphate(2-) <-> 2'-deoxyguanosine + phosphate  (intracellular)
   Genes: SpyM51109 or SpyM51110

7. ATP:deoxyguanosine 5'-phosphotransferase, EC 2.7.1.113, 2.7.1.74
   H(+) + dGMP(2-) + ADP <-> ATP + 2'-deoxyguanosine  (intracellular)
   Genes: SpyM51130

8. 2'-Deoxyguanosine 5'-triphosphate diphosphohydrolase, EC 3.5.4.25, 3.6.1.-, 3.6.1.19, 3.6.1.23, 3.6.1.55, 3.6.1.56
   H2O + dGTP(3-) <-> H(+) + diphosphate(3-) + dGMP(2-)  (intracellular)
   Genes: SpyM51554

9. 5-phosphoribosylamine:diphosphate phospho-alpha-D-ribosyltransferase (glutamate-amidating), EC 2.4.2.14
   H2O + L-glutamine zwitterion + 5-phosphoribosyl diphosphate <-> diphosphate(3-) + 5-phosphonato-D-ribosylaminium(1-) + L-glutamate  (intracellular)
   Genes: SpyM50023

10. Xanthosine-5'-phosphate:L-glutamine amido-ligase (AMP-forming), EC 6.3.4.1, 6.3.5.2
   H2O + 5'-xanthylate(2-) + ATP + L-glutamine zwitterion <-> 2 H(+) + diphosphate(3-) + GMP(3-) + AMP + L-glutamate  (intracellular)
   Genes: SpyM50879

11. 5'-Phosphoribosylformylglycinamide:L-glutamine amido-ligase (ADP-forming), EC 6.3.5.3
   H2O + ATP + L-glutamine zwitterion + N(2)-formyl-N(1)-(5-phospho-D-ribosyl)glycinamide(2-) <-> H(+) + 2-(Formamido)-N1-(5-prime-phosphoribosyl)acetamidine + ADP + L-glutamate + phosphate  (intracellular)
   Genes: SpyM50022

12. 2-(Formamido)-N1-(5-phosphoribosyl)acetamidine cyclo-ligase (ADP-forming), EC 6.3.3.1
   H(+) + ATP + 2-(Formamido)-N1-(5-prime-phosphoribosyl)acetamidine <-> H(+) + 5-amino-1-(5-phosphonato-D-ribosyl)imidazol-3-ium + ADP + phosphate  (intracellular)
   Genes: SpyM50024

13. 5-amino-1-(5-phospho-D-ribosyl)imidazole:carbon-dioxide ligase (ADP-forming), EC 6.3.4.18
   2 H(+) + 5-carboxylatoamino-1-(5-O-phosphonato-D-ribosyl)imidazole(3-) + ADP + phosphate <-> ATP + 5-amino-1-(5-phosphonato-D-ribosyl)imidazol-3-ium + bicarbonate  (intracellular)
   Genes: SpyM50031

14. inosine-5'-phosphate:NADP+ oxidoreductase (aminating), EC 1.6.6.8, 1.7.1.7
   2 H(+) + GMP(3-) + NADPH <-> IMP(2-) + NH4(+) + NADP(+)  (intracellular)
   Genes: SpyM50933

15. IMP:L-aspartate ligase (GDP-forming), EC 6.3.4.4
   H(+) + IMP(2-) + L-aspartate(1-) + GTP <-> 2 H(+) + GDP(2-) + N(6)-(1,2-dicarboxylatoethyl)-AMP(4-) + phosphate  (intracellular)
   Genes: SpyM50131

16. N6-(1,2-dicarboxyethyl)AMP AMP-lyase (fumarate-forming), EC 4.3.2.2
   AMP + fumarate(2-) <-> N(6)-(1,2-dicarboxylatoethyl)-AMP(4-)  (intracellular)
   Genes: SpyM50033

17. ATP:GMP phosphotransferase, EC 2.7.4.8
   H(+) + GMP(3-) + ATP <-> GDP(2-) + ADP  (intracellular)
   Genes: SpyM50450

18. polyribonucleotide:phosphate guanylyltransferase, EC 2.7.7.8
   A 3'-phosphopolynucleotide + phosphate <-> GDP(2-) + A 3'-phosphopolynucleotide  (intracellular)
   Genes: SpyM51633

19. polyribonucleotide:phosphate adenylyltransferase, EC 2.7.7.8
   A 3'-phosphopolynucleotide + phosphate <-> A 3'-phosphopolynucleotide + ADP  (intracellular)
   Genes: SpyM51633

20. ATP:polynucleotide adenylyltransferase, EC 2.7.7.19, 2.7.7.48, 2.7.7.6
   ATP + A 3'-phosphopolynucleotide <-> diphosphate(3-) + A 3'-phosphopolynucleotide  (intracellular)
   Genes: SpyM50069 or SpyM50081 or SpyM50082 or SpyM50243 or SpyM50451

21. GTP:RNA guanylyltransferase (DNA-directed), EC 2.7.7.48, 2.7.7.6
   A 3'-phosphopolynucleotide + GTP <-> diphosphate(3-) + A 3'-phosphopolynucleotide  (intracellular)
   Genes: SpyM50069 or SpyM50081 or SpyM50082 or SpyM50243 or SpyM50451

22. Deoxyadenosine 5'-triphosphate:DNA deoxynucleotidyltransferase (DNA-directed), EC 2.7.7.7
   diphosphate(3-) + DNA <-> dATP + DNA  (intracellular)
   Genes: SpyM50002 or SpyM50152 or SpyM50268 or SpyM50713 or SpyM50748 or SpyM50811 or SpyM51527 or SpyM51644

23. 2'-Deoxyadenosine 5'-triphosphate:oxydized-thioredoxin 2'-oxidoreductase, EC 1.17.4.2
   thioredoxin + ATP <-> thioredoxin disulfide + H2O + dATP  (intracellular)
   Genes: SpyM50873 or SpyM51752

24. dATP:pyruvate 2-O-phosphotransferase, EC 2.7.1.40
   pyruvate + dATP <-> H(+) + dADP + phosphoenolpyruvate  (intracellular)
   Genes: SpyM50813

25. 2'-Deoxyadenosine 5'-diphosphate:oxidized-thioredoxin 2'-oxidoreductase, EC 1.17.4.1
   thioredoxin + ADP <-> thioredoxin disulfide + H2O + dADP  (intracellular)
   Genes: SpyM50735 or SpyM50737 or SpyM51512 or SpyM51514

26. ATP:dAMP phosphotransferase, EC 2.7.4.11, 2.7.4.3
   dADP + ADP <-> ATP + dAMP  (intracellular)
   Genes: SpyM50065

27. 2'-Deoxyadenosine 5'-monophosphate phosphohydrolase, EC 3.1.3.5
   H2O + dAMP <-> 2'-deoxyadenosine + phosphate  (intracellular)
   Genes: SpyM51130 or SpyM50100

28. ATP:deoxyadenosine 5'-phosphotransferase, EC 2.7.1.74, 2.7.1.76
   H(+) + dAMP + ADP <-> ATP + 2'-deoxyadenosine  (intracellular)
   Genes: SpyM50100 or SpyM51130

29. Deoxyadenosine:orthophosphate ribosyltransferase, EC 2.4.2.1, 2.4.2.4
   adenine + 2-deoxy-alpha-D-ribose 1-phosphate(2-) <-> 2'-deoxyadenosine + phosphate  (intracellular)
   Genes: SpyM51109 or SpyM51110

30. ATP:dADP phosphotransferase, EC 2.7.4.6
   ATP + dADP <-> dATP + ADP  (intracellular)
   Genes: SpyM50813

31. 2'-Deoxyguanosine 5'-triphosphate:oxydized-thioredoxin 2'-oxidoreductase, EC 1.17.4.2
   thioredoxin + GTP <-> thioredoxin disulfide + H2O + dGTP(3-)  (intracellular)
   Genes: SpyM50873 or SpyM51752

32. Deoxyguanosine 5'-triphosphate:DNA deoxynucleotidyltransferase (DNA-directed), EC 2.7.7.7
   diphosphate(3-) + DNA <-> dGTP(3-) + DNA  (intracellular)
   Genes: SpyM50002 or SpyM50152 or SpyM50268 or SpyM50713 or SpyM50748 or SpyM50811 or SpyM51527 or SpyM51644

33. dGTP:pyruvate 2-O-phosphotransferase, EC 2.7.1.40
   pyruvate + dGTP(3-) <-> H(+) + dGDP + phosphoenolpyruvate  (intracellular)
   Genes: SpyM50813

34. ATP:dGDP phosphotransferase, EC 2.7.4.6
   H(+) + ATP + dGDP <-> dGTP(3-) + ADP  (intracellular)
   Genes: SpyM50813

35. AMP:diphosphate phospho-D-ribosyltransferase, EC 2.4.2.7, 2.4.2.8
   adenine + 5-phosphoribosyl diphosphate <-> diphosphate(3-) + AMP  (intracellular)
   Genes: SpyM51079

36. Xanthosine-5'-phosphate:ammonia ligase (AMP-forming), EC 6.3.4.1, 6.3.5.2
   2 H(+) + diphosphate(3-) + GMP(3-) + AMP <-> NH4(+) + 5'-xanthylate(2-) + ATP  (intracellular)
   Genes: SpyM50879

37. ATP:carbamate phosphotransferase, EC 2.7.2.2
   2 H(+) + carbamoyl phosphate(2-) + ADP <-> CO(2) + NH4(+) + ATP  (intracellular)
   Genes: SpyM50582

38. IMP:NAD+ oxidoreductase, EC 1.1.1.205
   H(+) + NADH(2-) + 5'-xanthylate(2-) <-> IMP(2-) + H2O + NAD(+)  (intracellular)
   Genes: SpyM51830

39. Inosine 5'-monophosphate phosphohydrolase, EC 3.1.3.1, 3.1.3.31, 3.1.3.5
   inosine + phosphate <-> IMP(2-) + H2O  (intracellular)
   Genes: SpyM51130

40. IMP:diphosphate phospho-D-ribosyltransferase, EC 2.4.2.8
   hypoxanthine + 5-phosphoribosyl diphosphate <-> diphosphate(3-) + IMP(2-)  (intracellular)
   Genes: SpyM50012

41. Inosine 5'-triphosphate pyrophosphohydrolase, EC 3.6.1.-, 3.6.1.19, 3.6.1.8
   H2O + ITP(3-) <-> H(+) + diphosphate(3-) + IMP(2-)  (intracellular)
   Genes: SpyM51554

42. 5'-Inosinate phosphoribohydrolase, EC 3.2.2.12
   hypoxanthine + D-ribose 5-phosphate <-> IMP(2-) + H2O  (intracellular)
   Genes: SpyM50012

43. XMP:pyrophosphate phosphoribosyltransferase, EC 2.4.2.22, 2.4.2.8
   9H-xanthine + 5-phosphoribosyl diphosphate <-> diphosphate(3-) + 5'-xanthylate(2-)  (intracellular)
   Genes: SpyM50012 or SpyM50932

44. GMP:diphosphate 5-phospho-alpha-D-ribosyltransferase, EC 2.4.2.22, 2.4.2.7, 2.4.2.8
   guanine + 5-phosphoribosyl diphosphate <-> diphosphate(3-) + GMP(3-)  (intracellular)
   Genes: SpyM50012 or SpyM50932 or SpyM51079

45. Guanosine 5'-monophosphate phosphohydrolase, EC 3.1.3.1, 3.1.3.2, 3.1.3.25, 3.1.3.31, 3.1.3.5, 3.1.3.6, 3.6.1.11
   guanosine + phosphate <-> GMP(3-) + H2O  (intracellular)
   Genes: SpyM51130

46. GTP diphosphohydrolase (diphosphate-forming), EC 3.5.4.25, 3.6.1.19, 3.6.1.55, 3.6.1.8, 3.6.1.9
   H2O + GTP <-> H(+) + diphosphate(3-) + GMP(3-)  (intracellular)
   Genes: SpyM51554

47. XTP pyrophosphohydrolase, EC 3.6.1.-, 3.6.1.19
   H(+) + diphosphate(3-) + 5'-xanthylate(2-) <-> XTP(3-) + H2O  (intracellular)
   Genes: SpyM51554

48. 2'-Deoxyinosine-5'-triphosphate pyrophosphohydrolase, EC 3.6.1.-, 3.6.1.19
   dITP + H2O <-> H(+) + diphosphate(3-) + dIMP  (intracellular)
   Genes: SpyM51554

49. 1-(5'-Phosphoribosyl)-5-amino-4-imidazolecarboxamide:pyrophosphate phosphoribosyltransferase, EC 2.4.2.7
   5-phosphoribosyl diphosphate + 5-amino-4-imidazolecarboxyamide <-> diphosphate(3-) + 5-amino-1-(5-phospho-D-ribosyl)imidazole-4-carboxamide(2-)  (intracellular)
   Genes: SpyM51079

50. 1-(5'-Phosphoribosyl)-5-amino-4-(N-succinocarboxamide)-imidazole AMP-lyase, EC 4.3.2.2
   (2S)-2-[5-amino-1-(5-O-phosphonato-beta-D-ribosyl)imidazole-4-carboxamido]succinate <-> 5-amino-1-(5-phospho-D-ribosyl)imidazole-4-carboxamide(2-) + fumarate(2-)  (intracellular)
   Genes: SpyM50033

51. 10-Formyltetrahydrofolate:5'-phosphoribosyl-5-amino-4-imidazolecarboxamide formyltransferase, EC 2.1.2.3
   10-formyltetrahydrofolate(2-) + 5-amino-1-(5-phospho-D-ribosyl)imidazole-4-carboxamide(2-) <-> 5-formamido-1-(5-phospho-D-ribosyl)imidazole-4-carboxamide(2-) + (6S)-5,6,7,8-tetrahydrofolate  (intracellular)
   Genes: SpyM50025 or SpyM50871 or SpyM51732

52. 10-Formyltetrahydrofolate:5'-phosphoribosylglycinamide formyltransferase, EC 2.1.2.2
   H(+) + N(2)-formyl-N(1)-(5-phospho-D-ribosyl)glycinamide(2-) + (6S)-5,6,7,8-tetrahydrofolate <-> 10-formyltetrahydrofolate(2-) + N(1)-(5-phospho-D-ribosyl)glycinamide(1-)  (intracellular)
   Genes: SpyM50025 or SpyM50871 or SpyM51732

53. 5-Phospho-D-ribosylamine:glycine ligase (ADP-forming), EC 6.3.4.13
   H(+) + N(1)-(5-phospho-D-ribosyl)glycinamide(1-) + ADP + phosphate <-> glycine + ATP + 5-phosphonato-D-ribosylaminium(1-)  (intracellular)
   Genes: SpyM50029

54. 5-Formiminotetrahydrofolate:glycine N-formiminotransferase, EC 2.1.2.4
   glycine + 5-formimidoyltetrahydrofolate(2-) <-> N-formimidoylglycine zwitterion + (6S)-5,6,7,8-tetrahydrofolate  (intracellular)
   Genes: SpyM51730

55. Xanthosine 5'-phosphate phosphohydrolase, EC 3.1.3.5
   H2O + 5'-xanthylate(2-) <-> xanthosine + phosphate  (intracellular)
   Genes: SpyM51130

56. Xanthosine:orthophosphate ribosyltransferase, EC 2.4.2.-, 2.4.2.1
   9H-xanthine + alpha-D-ribose 1-phosphate(2-) <-> xanthosine + phosphate  (intracellular)
   Genes: SpyM51109 or SpyM51110

57. ATP:GDP phosphotransferase, EC 2.7.4.6, 2.7.4.8
   H(+) + GTP + ADP <-> ATP + GDP(2-)  (intracellular)
   Genes: SpyM50813

58. ATP:D-ribose-5-phosphate diphosphotransferase, EC 2.7.6.1
   H(+) + AMP + 5-phosphoribosyl diphosphate <-> ATP + D-ribose 5-phosphate  (intracellular)
   Genes: SpyM50016 or SpyM50943

59. D-Ribose 1,5-phosphomutase, EC 5.4.2.2, 5.4.2.7
   alpha-D-ribose 1-phosphate(2-) <-> D-ribose 5-phosphate  (intracellular)
   Genes: SpyM51112 or SpyM50618 or SpyM50860

60. ADP-ribose ribophosphohydrolase, EC 3.6.1.-, 3.6.1.13, 3.6.1.21, 3.6.1.53
   H2O + ADP-D-ribose <-> 2 H(+) + AMP + D-ribose 5-phosphate  (intracellular)
   Genes: SpyM51502

61. ATP:AMP phosphotransferase, EC 2.7.4.3
   AMP + ATP <-> 2 ADP  (intracellular)
   Genes: SpyM50065

62. Deoxyinosine:orthophosphate ribosyltransferase, EC 2.4.2.1, 2.4.2.4
   hypoxanthine + 2-deoxy-alpha-D-ribose 1-phosphate(2-) <-> phosphate + 2'-deoxyinosine  (intracellular)
   Genes: SpyM51109 or SpyM51110

63. ATP:GTP 3'-diphosphotransferase, EC 2.7.6.5
   H(+) + AMP + guanosine 3'-diphosphate 5'-triphosphate <-> ATP + GTP  (intracellular)
   Genes: SpyM50941 or SpyM51129 or SpyM51658

64. 5-carboxyamino-1-(5-phospho-D-ribosyl)imidazole carboxymutase, EC 5.4.99.18
   5-amino-1-(5-phosphonato-D-ribosyl)imidazole-4-carboxylate <-> 5-carboxylatoamino-1-(5-O-phosphonato-D-ribosyl)imidazole(3-)  (intracellular)
   Genes: SpyM50030

65. ATP phosphohydrolase, EC 3.6.3.6
   H2O + ATP <-> H(+) + ADP + phosphate  (intracellular)
   Genes: SpyM50121 or SpyM50122 or SpyM50123 or SpyM50124 or SpyM50125 or SpyM50126 or SpyM50127 or SpyM50128

66. ATP:ADP phosphatransferase, EC 2.4.2.12, 2.7.4.6, 3.6.4.10
   ATP + ADP <-> ATP + ADP  (intracellular)
   Genes: SpyM50813

67. ATP:adenosine 5'-phosphotransferase, EC 2.7.1.20, 2.7.1.74
   H(+) + AMP + ADP <-> adenosine + ATP  (intracellular)
   Genes: SpyM51130

68. Adenosine 5'-monophosphate phosphohydrolase, EC 3.1.3.1, 3.1.3.2, 3.1.3.31, 3.1.3.5, 3.1.3.6, 3.6.1.11, 3.6.1.5, 3.6.1.9
   adenosine + phosphate <-> AMP + H2O  (intracellular)
   Genes: SpyM51130

69. Adenosine:phosphate alpha-D-ribosyltransferase, EC 2.4.2.1, 2.4.2.28
   adenosine + phosphate <-> adenine + alpha-D-ribose 1-phosphate(2-)  (intracellular)
   Genes: SpyM51109 or SpyM51110

70. Adenosine ribohydrolase, EC 3.2.2.1, 3.2.2.7, 3.2.2.8
   H2O + adenosine <-> adenine + beta-D-ribose  (intracellular)
   Genes: SpyM51109 or SpyM51110

71. inosine:phosphate alpha-D-ribosyltransferase, EC 2.4.2.1, 2.4.2.15, 2.4.2.44
   hypoxanthine + alpha-D-ribose 1-phosphate(2-) <-> inosine + phosphate  (intracellular)
   Genes: SpyM51109 or SpyM51110

72. guanosine:phosphate alpha-D-ribosyltransferase, EC 2.4.2.1, 2.4.2.15
   guanine + alpha-D-ribose 1-phosphate(2-) <-> guanosine + phosphate  (intracellular)
   Genes: SpyM51109 or SpyM51110

Genes: SpyM50813, SpyM50016, SpyM50943, SpyM51112, SpyM50618, SpyM50860, SpyM50735, SpyM50737, SpyM51512, SpyM51514, SpyM50023, SpyM50029, SpyM50025, SpyM50871, SpyM51732, SpyM50024, SpyM50033, SpyM51633, SpyM50069, SpyM50081, SpyM50082, SpyM50243, SpyM50451, SpyM50873, SpyM51752, SpyM50002, SpyM50152, SpyM50268, SpyM50713, SpyM50748, SpyM50811, SpyM51527, SpyM51644, SpyM50065, SpyM50131, SpyM51130, SpyM51079, SpyM50100, SpyM51109, SpyM51110, SpyM50933, SpyM51830, SpyM50879, SpyM50012, SpyM50932, SpyM50450, SpyM50941, SpyM51129, SpyM51658, SpyM50022, SpyM51554, SpyM51502, SpyM50582, SpyM50031, SpyM50030, SpyM50121, SpyM50122, SpyM50123, SpyM50124, SpyM50125, SpyM50126, SpyM50127, SpyM50128, SpyM51730

Subsystem: Purine metabolism